Alanine, aspartate and glutamate metabolism in an organism or community that the file does not name
Subsystem of Mergem of new_model translated to metanetx (mergem v1.1.0) (natJimenez/eukaryo_methods), a genome-scale metabolic model of an organism or community that the file does not name. It holds 20 reactions and 43 genes.
The model file names no subsystems; reactions are grouped by the subsystem or pathway that their identifiers have in BiGG, VMH, KEGG or MetaCyc, so a group may be only a fragment of its pathway.

1. (S)-1-Pyrroline-5-Carboxylate:Nadp+ Oxidoreductase (MNXR106651)
   1-Pyrroline-5-Carboxylate + 2 H2O + Nadp <=> Nadph + L-Glutamate + H+  (cytosol)
   Genes: dalk:DSCA_43650 or dsd:GD606_16675 or bdq:CIK05_05325

2. Gpt (MNXR95698)
   L-Alanine + 2-Oxoglutarate <=> Pyruvate + L-Glutamate  (cytosol)
   Genes: afw:Anae109_2006 or tcm:HL41_01015

3. Alanine--Glyoxylate Aminotransferase (MNXR95618)
   L-Alanine + Glyoxalate <=> Pyruvate + Glycine  (cytosol)
   Genes: cyp:PCC8801_3795 or lpav:PLANPX_2066

4. L-Alanine:Nad+ Oxidoreductase (Deaminating) (MNXR95687)
   H2O + Nad + L-Alanine <=> Nadh + Nh3 + Pyruvate + H+  (cytosol)
   Genes: ttr:Tter_2752

5. 1-Pyrroline-5-Carboxylate Dehydrogenase (MNXR102301)
   2 H2O + Nad + 1-Pyrroline-5-Carboxylate <=> Nadh + L-Glutamate + H+  (cytosol)
   Genes: dalk:DSCA_43650 or dsd:GD606_16675 or bdq:CIK05_05325

6. Glutamate-Ammonia Ligase (MNXR100024)
   Atp + Nh3 + L-Glutamate => Adp + Phosphate + L-Glutamine + H+  (cytosol)
   Genes: mbd:MEBOL_002993 or cfus:CYFUS_009668 or dgg:DGI_1257

7. Glutamin-Rxn (MNXR100030)
   L-Glutamine + H2O => L-Glutamate + Nh3  (cytosol)
   Genes: frt:F7308_0165 or fpj:LA02_629 or ppn:Palpr_0512 or fper:ACH24_05655 or frm:BBG19_0147 or fmi:F0R74_09270 or fna:OOM_0152 or fto:X557_09730 or frf:LO80_07080 or eke:EK0264_08065 or jag:GJA_4723 or ftn:FTN_0171 or fcn:FN3523_0156 or fph:Fphi_0653

8. Aspartate Transaminase, Peroxisomal (MNXR192556)
   2-Oxoglutarate + L-Aspartate <=> L-Glutamate + Oxaloacetate  (cytosol)
   Genes: pcu:PC_RS00335

9. Rxn-6562.C (MNXR106485)
   2-Oxosuccinamate + H2O <=> Nh3 + Oxaloacetate  (cytosol)
   Genes: dca:Desca_1674 or mete:tca_01749 or tpz:Tph_c04690 or adg:Adeg_1918

10. Glucosamine--Fructose-6-Phosphate Aminotransferase (Isomerizing) (MNXR144996)
   L-Glutamine + D-Fructose-6-Phosphate <=> L-Glutamate + D-Glucosamine Phosphate  (cytosol)
   Genes: mfa:Mfla_2741 or paa:Paes_1739

11. Gaba Transaminase (MNXR95186)
   2-Oxoglutarate + Gaba <=> 4-Oxobutanoate + L-Glutamate  (cytosol)
   Genes: scl:sce9194

12. Succinate-Semialdehyde Dehydrogenase (Nad(P)+) (MNXR104541)
   H2O + Nadp + 4-Oxobutanoate <=> Nadph + Succinate + 2 H+  (cytosol)
   Genes: mara:D0851_01320

13. Succinate-Semialdehyde Dehydrogenase (MNXR104540)
   H2O + Nad + 4-Oxobutanoate <=> Nadh + Succinate + 2 H+  (cytosol)
   Genes: mara:D0851_01320

14. Arginine Decarboxylase, Chloroplast (MNXR95941)
   L-Glutamate + H+ => Co2 + Gaba  (cytosol)
   Genes: mpro:BJP34_25730

15. Asnsynb-Rxn.W (MNXR153021)
   H2O + Atp + L-Aspartate + L-Glutamine => Ppi + Amp + L-Glutamate + 2 H+ + L-Asparagine  (cytosol)
   Genes: str:Sterm_0374 or mst:Msp_0490

16. Asparaghyd-Rxn (MNXR96056)
   H2O + L-Asparagine => Nh3 + L-Aspartate  (cytosol)
   Genes: palh:B1H58_16650 or cak:Caul_4831 or oan:Oant_0630

17. Argsuccinsyn-Rxn.D (MNXR138060)
   Atp + L-Aspartate + Citrulline => Ppi + Amp + 2 H+ + L-Argininosuccinate  (cytosol)
   Genes: dto:TOL2_C40530

18. Argsuccinlya-Rxn.D (MNXR138059)
   L-Argininosuccinate <=> L-Arginine + Fumarate  (cytosol)
   Genes: cap:CLDAP_11130

19. N-Acetyl-L-Aspartate Amidohydrolase (MNXR106555)
   N-Acetyl-L-Aspartate + H2O <=> Acetate + L-Aspartate  (cytosol)
   Genes: csg:Cylst_2230

20. 2-Oxoglutaramate Amidohydrolase (MNXR105306)
   2-Oxoglutaramate + H2O <=> Nh3 + 2-Oxoglutarate  (cytosol)
   Genes: dca:Desca_1674 or mete:tca_01749 or tpz:Tph_c04690 or adg:Adeg_1918